De Novo Triacylglycerol Biosynthesis TG(i-19:0/i-21:0/i-16:0) (SMP0103654, PW104694)

Organism: Mus musculus
Category: Metabolic

Summary
A triglyceride (TG, triacylglycerol, TAG, or triacylglyceride) is an ester derived from glycerol and three fatty acids. Triglycerides are the main constituents of body fat in humans and other animals, as well as vegetable fat. They are also present in the blood to enable the bidirectional transference of adipose fat and blood glucose from the liver, and are a major component of human skin oils (Wikipedia). De novo biosynthesis of triglycerides is also known as the phosphatidic acid pathway, and it is mainly associated with the liver and adipose tissue. All membrane-localized enzymes are coloured dark green in the image. First, dihydroxyacetone phosphate (or glycerone phosphate) from glycolysis is used by the cytosolic enzyme glycerol-3-phosphate dehydrogenase [NAD(+)] to synthesize sn-glycerol 3-phosphate. Second, the mitochondrial outer membrane enzyme glycerol-3-phosphate acyltransferase esterifies an acyl-group to the sn-1 position of sn-glycerol 3-phosphate to form 1-acyl-sn-glycerol 3-phosphate (lysophosphatidic acid or LPA). The next three steps are localized to the endoplasmic reticulum membrane. The enzyme 1-acyl-sn-glycerol-3-phosphate acyltransferase converts LPA into phosphatidic acid (1,2-diacyl-sn-glycerol 3-phosphate) by esterifying an acyl-group to the sn-2 position of the glycerol backbone. Next, magnesium-dependent phosphatidate phosphatase catalyzes the conversion of phosphatidic acid into diacylglycerol. Last, the enzyme diacylglycerol O-acyltransferase synthesizes triacylglycerol from diacylglycerol and a fatty acyl-CoA.

Proteins
Diacylglycerol O-acyltransferase 1 (Dgat1, Q9Z2A7); Glycerol-3-phosphate acyltransferase 1, mitochondrial (Gpam, Q61586); Phosphatidate phosphatase LPIN1 (Lpin1, Q91ZP3); 1-acyl-sn-glycerol-3-phosphate acyltransferase beta (Agpat2, Q8K3K7); Glycerol-3-phosphate dehydrogenase [NAD(+)], cytoplasmic (Gpd1, P13707)

Metabolites
Coenzyme A; DG(i-19:0/i-21:0/0:0); Dihydroxyacetone phosphate; Glycerol 3-phosphate; Hydrogen Ion; Isoheneicosanoyl-CoA; Isohexadecanoyl-CoA; Isononadecanoyl-CoA; LPA(i-19:0/0:0); NAD; NADH; PA(i-19:0/i-21:0); Phosphate; TG(i-19:0/i-21:0/i-16:0); Water

Reactions
1. NADH + Dihydroxyacetone phosphate + Hydrogen Ion => NAD + Glycerol 3-phosphate; enzyme: Glycerol-3-phosphate dehydrogenase [NAD(+)], cytoplasmic (Gpd1)
2. Isononadecanoyl-CoA + Glycerol 3-phosphate => Coenzyme A + LPA(i-19:0/0:0); enzyme: Glycerol-3-phosphate acyltransferase 1, mitochondrial (Gpam)
3. Transport: LPA(i-19:0/0:0) [Mitochondrial Outer Membrane] => LPA(i-19:0/0:0) [Endoplasmic Reticulum Membrane]
4. LPA(i-19:0/0:0) + Isoheneicosanoyl-CoA => Coenzyme A + PA(i-19:0/i-21:0); enzyme: 1-acyl-sn-glycerol-3-phosphate acyltransferase beta (Agpat2)
5. PA(i-19:0/i-21:0) + Water => DG(i-19:0/i-21:0/0:0) + Phosphate; enzyme: Phosphatidate phosphatase LPIN1 (Lpin1)
6. DG(i-19:0/i-21:0/0:0) + Isohexadecanoyl-CoA => Coenzyme A + TG(i-19:0/i-21:0/i-16:0); enzyme: Diacylglycerol O-acyltransferase 1 (Dgat1)

Linked pathways
Glycolysis via Dihydroxyacetone phosphate